Cardiolipin Biosynthesis CL(18:0/20:1(11Z)/20:1(11Z)/20:1(13Z)) (SMP0081498, PW082514)

Organism: Arabidopsis thaliana
Category: Metabolite Pathway / Metabolic

Reactions
1. NADH + Dihydroxyacetone phosphate + Hydrogen Ion => NAD + Glycerol 3-phosphate; enzyme: Glycerol-3-phosphate dehydrogenase [NAD(+)], chloroplastic (DHAPRD)
2. Stearoyl-CoA + Glycerol 3-phosphate => Coenzyme A + LPA(18:0/0:0); enzyme: glycerol-3-phosphate acyltransferase 1 (GPAT1)
3. LPA(18:0/0:0) + Gondoyl-CoA => Coenzyme A + PA(18:0/20:1(11Z)); enzyme: 1-acyl-sn-glycerol-3-phosphate acyltransferase 3 (LPAT3)
4. Transport: PA(18:0/20:1(11Z)) [Mitochondrial Outer Membrane] => PA(18:0/20:1(11Z)) [Mitochondrial Inner Membrane]
5. Cytidine triphosphate + PA(18:0/20:1(11Z)) => CDP-DG(18:0/20:1(11Z)) + Pyrophosphate; enzyme: Phosphatidate cytidylyltransferase 1 (CDS1); EC 2.7.7.41
6. CDP-DG(18:0/20:1(11Z)) + Glycerol 3-phosphate => Cytidine monophosphate + PGP(18:0/20:1(11Z)); enzyme: CDP-diacylglycerol--glycerol-3-phosphate 3-phosphatidyltransferase 1, chloroplastic (PGP1); EC 2.7.8.5
7. Water + PGP(18:0/20:1(11Z)) => PG(18:0/20:1(11Z)) + Phosphate; enzyme: Putative dual specificity protein phosphatase DSP8 (AT2G35680)
8. PG(18:0/20:1(11Z)) + CDP-DG(20:1(11Z)/20:1(13Z)) => Cytidine monophosphate + CL(18:0/20:1(11Z)/20:1(11Z)/20:1(13Z)); enzyme: Cardiolipin synthase (CMP-forming), mitochondrial (CLS)

Linked pathways
Glycolysis via Dihydroxyacetone phosphate

Proteins
Cardiolipin synthase (CMP-forming), mitochondrial (CLS, Q93YW7); Phosphatidate cytidylyltransferase 1 (CDS1, O04928); 1-acyl-sn-glycerol-3-phosphate acyltransferase 3 (LPAT3, Q9SYC8); Putative dual specificity protein phosphatase DSP8 (AT2G35680, Q9ZQP1); glycerol-3-phosphate acyltransferase 1 (GPAT1, Q9SHJ5); CDP-diacylglycerol--glycerol-3-phosphate 3-phosphatidyltransferase 1, chloroplastic (PGP1, O80952); Glycerol-3-phosphate dehydrogenase [NAD(+)] 1, chloroplastic (DHAPRD, Q9SCX9)

Metabolites
CDP-DG(18:0/20:1(11Z)); CDP-DG(20:1(11Z)/20:1(13Z)); CL(18:0/20:1(11Z)/20:1(11Z)/20:1(13Z)); Coenzyme A; Cytidine monophosphate; Cytidine triphosphate; Dihydroxyacetone phosphate; Glycerol 3-phosphate; Gondoyl-CoA; Hydrogen Ion; LPA(18:0/0:0); NAD; NADH; PA(18:0/20:1(11Z)); PG(18:0/20:1(11Z)); PGP(18:0/20:1(11Z)); Phosphate; Pyrophosphate; Stearoyl-CoA; Water

Description
Cardiolipin (CL) is an important component of the inner mitochondrial membrane, and it is essential for the optimal function of numerous enzymes that are involved in mitochondrial energy metabolism (Wikipedia). Cardiolipin biosynthesis occurs mainly in the mitochondria. All membrane-localized enzymes are coloured dark green in the image. First, dihydroxyacetone phosphate (or glycerone phosphate) from glycolysis is used by the chloroplastic enzyme glycerol-3-phosphate dehydrogenase [NAD(+)] to synthesize sn-glycerol 3-phosphate. Second, the mitochondrial enzyme glycerol-3-phosphate acyltransferase esterifies an acyl-group to the sn-1 position of sn-glycerol 3-phosphate to form 1-acyl-sn-glycerol 3-phosphate (lysophosphatidic acid or LPA). Third, the enzyme 1-acyl-sn-glycerol-3-phosphate acyltransferase converts LPA into phosphatidic acid (PA or 1,2-diacyl-sn-glycerol 3-phosphate) by esterifying an acyl-group to the sn-2 position of the glycerol backbone. PA is then transferred to the inner mitochondrial membrane to continue cardiolipin synthesis. Fourth, magnesium-dependent phosphatidate cytidylyltransferase catalyzes the conversion of PA into CDP-diacylglycerol. Fifth, CDP-diacylglycerol--glycerol-3-phosphate 3-phosphatidyltransferase synthesizes phosphatidylglycerophosphate (PGP). Sixth, phosphatidylglycerophosphatase and protein-tyrosine phosphatase dephosphorylates PGP to form phosphatidylglycerol (PG). Last, cardiolipin synthase catalyzes the synthesis of cardiolipin by transferring a phosphatidyl group from a second CDP-diacylglycerol to PG. It requires a divalent metal cation cofactor.

References
PMID 22409430, PMID 22303259, PMID 9628582, PMID 27862469, PMID 14593172, PMID 12897259, PMID 11130712, PMID 14993207, PMID 9085581, PMID 12068104, PMID 10617197